Pathway: Carbon fixation pathways in prokaryotes - Plantactinospora sp. KBS50
KEGG pathway plk00720
Organism: Plantactinospora sp. KBS50 (Prokaryotes > Bacteria > Actinomycetota > Plantactinospora)
Genes are placed on KEGG's reference pathway by orthology. The organism may not use every step.
Class: Metabolism > Energy metabolism

Phosphate acetyltransferase-acetate kinase pathway, acetyl-CoA => acetate (module M00579, complete in this genome)
1. Acetyl-CoA <=> Acetyl phosphate. Acetyl-CoA + Orthophosphate <=> CoA + Acetyl phosphate (R00230, EC 2.3.1.8). Catalysed by phosphate acetyltransferase: CIK06_23970.
2. Acetyl phosphate <=> Acetate. ATP + Acetate <=> ADP + Acetyl phosphate (R00315, EC 2.7.2.1). Catalysed by acetate kinase: CIK06_14780, CIK06_23975.

Reductive citrate cycle (Arnon-Buchanan cycle) (module M00173, partly present)
1. Acetyl-CoA => Pyruvate. 2 Reduced ferredoxin + Acetyl-CoA + CO2 + 2 H+ <=> 2 Oxidized ferredoxin + Pyruvate + CoA (R01196, EC 1.2.7.11). Catalysed by 2-oxoglutarate/2-oxoacid ferredoxin oxidoreductase subunit alpha: CIK06_02895; 2-oxoglutarate/2-oxoacid ferredoxin oxidoreductase subunit beta: CIK06_02890.
2. Pyruvate => Phosphoenolpyruvate. ATP + Pyruvate + Orthophosphate <=> AMP + Phosphoenolpyruvate + Diphosphate (R00206, EC 2.7.9.1). Catalysed by pyruvate, orthophosphate dikinase: CIK06_21820.
3. Phosphoenolpyruvate => Oxaloacetate. Orthophosphate + Oxaloacetate <=> H2O + Phosphoenolpyruvate + CO2 (R00345, EC 4.1.1.31). Catalysed by phosphoenolpyruvate carboxylase: CIK06_04825.
4. Oxaloacetate => (S)-Malate. (S)-Malate + NAD+ <=> Oxaloacetate + NADH + H+ (R00342, EC 1.1.1.37). Catalysed by malate dehydrogenase: mdh (CIK06_04775).
5. (S)-Malate <=> Fumarate. (S)-Malate <=> Fumarate + H2O (R01082, EC 4.2.1.2). Catalysed by fumarate hydratase, class I: CIK06_26755; fumarate hydratase, class II: aspA (CIK06_26750).
6. Fumarate <=> Succinate. Quinone + Succinate <=> Hydroquinone + Fumarate (R02164, EC 1.3.5.1). Catalysed by succinate dehydrogenase flavoprotein subunit: sdhA (CIK06_10440), CIK06_24595; succinate dehydrogenase iron-sulfur subunit: CIK06_10435; succinate dehydrogenase cytochrome b subunit: CIK06_10445.
7. Succinate => Succinyl-CoA. ATP + Succinate + CoA <=> ADP + Orthophosphate + Succinyl-CoA (R00405, EC 6.2.1.5). Catalysed by succinyl-CoA synthetase alpha subunit: CIK06_04705; succinyl-CoA synthetase beta subunit: CIK06_04700.
8. Succinyl-CoA => 2-Oxoglutarate. 2 Reduced ferredoxin + Succinyl-CoA + CO2 + 2 H+ <=> 2 Oxidized ferredoxin + 2-Oxoglutarate + CoA (R01197, EC 1.2.7.11, 1.2.7.3). Catalysed by 2-oxoglutarate/2-oxoacid ferredoxin oxidoreductase subunit alpha: CIK06_02895; 2-oxoglutarate/2-oxoacid ferredoxin oxidoreductase subunit beta: CIK06_02890.
9. 2-Oxoglutarate => Isocitrate. Isocitrate + NADP+ <=> 2-Oxoglutarate + CO2 + NADPH + H+ (R00267, EC 1.1.1.42). Catalysed by isocitrate dehydrogenase: CIK06_04780.
10. Isocitrate => cis-Aconitate. Isocitrate <=> cis-Aconitate + H2O (R01900, EC 4.2.1.3). Catalysed by aconitate hydratase A / 2-methylisocitrate dehydratase: acnA (CIK06_19530).
11. cis-Aconitate => Citrate. Citrate <=> cis-Aconitate + H2O (R01325, EC 4.2.1.3). Catalysed by aconitate hydratase A / 2-methylisocitrate dehydratase: acnA.
12. Citrate => (3S)-Citryl-CoA. Reaction R01322. No gene is listed for this step.
13. (3S)-Citryl-CoA => Oxaloacetate + Acetyl-CoA. Reaction R00354. No gene is listed for this step.

Further reactions
Acetyl-CoA => Malonyl-CoA. ATP + Acetyl-CoA + HCO3- <=> ADP + Orthophosphate + Malonyl-CoA (R00742, EC 6.4.1.2). Catalysed by acetyl-CoA carboxylase, biotin carboxylase subunit: CIK06_00345, CIK06_14885, CIK06_25460; acetyl-CoA carboxylase biotin carboxyl carrier protein: accB (CIK06_14890), CIK06_24100, CIK06_25465.
(S)-Methylmalonyl-CoA => (R)-Methylmalonyl-CoA. (R)-Methylmalonyl-CoA <=> (S)-Methylmalonyl-CoA (R02765, EC 5.1.99.1). Catalysed by methylmalonyl-CoA/ethylmalonyl-CoA epimerase: CIK06_16835, mce (CIK06_23025).
(R)-Methylmalonyl-CoA <=> Succinyl-CoA (R00833, EC 5.4.99.2). Catalysed by methylmalonyl-CoA mutase, N-terminal domain: CIK06_24995.
Acetoacetyl-CoA => Acetyl-CoA. 2 Acetyl-CoA <=> CoA + Acetoacetyl-CoA (R00238, EC 2.3.1.9). Catalysed by acetyl-CoA C-acetyltransferase: CIK06_00935, CIK06_04970, CIK06_23020.
10-Formyltetrahydrofolate => 5,10-Methenyltetrahydrofolate. 5,10-Methenyltetrahydrofolate + H2O <=> 10-Formyltetrahydrofolate + H+ (R01655, EC 3.5.4.9). Catalysed by methylenetetrahydrofolate dehydrogenase (NADP+) / methenyltetrahydrofolate cyclohydrolase: CIK06_04770, CIK06_19515.
5,10-Methenyltetrahydrofolate => 5,10-Methylenetetrahydrofolate. 5,10-Methylenetetrahydrofolate + NADP+ <=> 5,10-Methenyltetrahydrofolate + NADPH (R01220, EC 1.5.1.5). Catalysed by methylenetetrahydrofolate dehydrogenase (NADP+) / methenyltetrahydrofolate cyclohydrolase: CIK06_04770, CIK06_19515.
5,10-Methylenetetrahydrofolate => 5-Methyltetrahydrofolate. 5-Methyltetrahydrofolate + NAD+ <=> 5,10-Methylenetetrahydrofolate + NADH + H+ (R07168, EC 1.5.1.54). Catalysed by methylenetetrahydrofolate reductase (NADH): metF (CIK06_20540).
Acetate => Acetyl-CoA. ATP + Acetate + CoA <=> AMP + Diphosphate + Acetyl-CoA (R00235, EC 6.2.1.1). Catalysed by acetyl-CoA synthetase: CIK06_01270, acs (CIK06_02180).

Modules complete in this genome
Phosphate acetyltransferase-acetate kinase pathway, acetyl-CoA => acetate (M00579)
